Arginine biosynthesis - Actinomyces sp. HMT 175
KEGG pathway achn00220
Organism: Actinomyces sp. HMT 175 (Prokaryotes > Bacteria > Actinomycetota > Actinomyces)
Genes are placed on KEGG's reference pathway by orthology. The organism may not use every step.
Only part of this genome's gene assignments is listed here.
Class: Metabolism > Amino acid metabolism

[Ornithine-ammonia cycle (module M00978, partly present)]
(1) Ammonia => L-Glutamine. Reaction R00253.
(2) L-Glutamine => Carbamoyl phosphate. 2 ATP + L-Glutamine + HCO3- + H2O <=> 2 ADP + Orthophosphate + L-Glutamate + Carbamoyl phosphate (R00575, EC 6.3.5.5). Catalysed by carbamoyl-phosphate synthase large subunit: carB (JJJ14_06605); carbamoyl-phosphate synthase small subunit: carA (JJJ14_06610).
(3) Carbamoyl phosphate => L-Citrulline. Carbamoyl phosphate + L-Ornithine <=> Orthophosphate + L-Citrulline (R01398, EC 2.1.3.3). Catalysed by ornithine carbamoyltransferase: argF (JJJ14_06540).
(4) L-Citrulline => N-(L-Arginino)succinate. Reaction R01954.
(5) N-(L-Arginino)succinate => L-Arginine. N-(L-Arginino)succinate <=> Fumarate + L-Arginine (R01086, EC 4.3.2.1). Catalysed by argininosuccinate lyase: argH (JJJ14_07490).
(6) L-Arginine => CO2 + Ammonia. Reaction R13308.

[Further reactions]
- N-Acetyl-L-glutamate => N-Acetyl-L-glutamate 5-phosphate. ATP + N-Acetyl-L-glutamate <=> ADP + N-Acetyl-L-glutamate 5-phosphate (R02649, EC 2.7.2.8). Catalysed by acetylglutamate kinase: argB (JJJ14_07515).
- L-Glutamate <=> Ammonia. L-Glutamate + NAD+ + H2O <=> 2-Oxoglutarate + Ammonia + NADH + H+ (R00243, EC 1.4.1.3). Catalysed by glutamate dehydrogenase (NAD(P)+): JJJ14_02415.
- L-Glutamate <=> Ammonia. L-Glutamate + NADP+ + H2O <=> 2-Oxoglutarate + Ammonia + NADPH + H+ (R00248, EC 1.4.1.3, 1.4.1.4). Catalysed by glutamate dehydrogenase (NAD(P)+): JJJ14_02415; glutamate dehydrogenase (NADP+): gdhA (JJJ14_01900).
- L-Arginine <=> L-Citrulline. L-Arginine + H2O <=> L-Citrulline + Ammonia (R00552, EC 3.5.3.6). Catalysed by arginine deiminase: JJJ14_06535, JJJ14_10190.
- L-Glutamine => Ammonia. L-Glutamine + H2O <=> L-Glutamate + Ammonia (R00256, EC 3.5.1.2, 6.3.5.5). Catalysed by carbamoyl-phosphate synthase large subunit: carB; carbamoyl-phosphate synthase small subunit: carA; phosphoribosylformylglycinamidine synthase subunit PurQ / glutaminase: purQ (JJJ14_01825).
- 2-Oxoglutarate => L-Glutamate. L-Aspartate + 2-Oxoglutarate <=> Oxaloacetate + L-Glutamate (R00355, EC 2.6.1.1). Catalysed by aspartate aminotransferase: JJJ14_02675.

[Modules complete in this genome]
- Ornithine biosynthesis, glutamate => ornithine (M00028)
